One subsystem of 571933.10 (emmamglass/ProbioticsAndWomensHealth), a genome-scale metabolic model of Piscibacillus halophilus: 7 reactions and 8 genes.
The model file names no subsystems; reactions are grouped by the subsystem or pathway that their identifiers have in BiGG, VMH, KEGG or MetaCyc, so a group may be only a fragment of its pathway.
The model names genes by KEGG entries, such as lao:AOX59_09465. These are probably homologs, not this organism's own genes.

- 2-Methylcitrate ⇌ cis-2-Methylaconitate + H2O in the cytosol. 2-Hydroxybutane-1,2,3-tricarboxylate hydro-lyase (EC 4.2.1.79), encoded by lao:AOX59_09465.
- Propionate + ATP → Propionyladenylate + PPi in the cytosol. ATP:propanoate adenyltransferase (EC 6.2.1.1, 6.2.1.17), encoded by aqt:FN924_00140 or vim:GWK91_05145 or pof:GS400_03010.
- CoA + Propionyladenylate ⇌ AMP + H+ + Propionyl-CoA in the cytosol. Propionyladenylate:Coa Propionyltransferase (EC 6.2.1.1, 6.2.1.17), encoded by aqt:FN924_00140 or vim:GWK91_05145 or pof:GS400_03010.
- Acetate + Acetoacetyl-CoA ⇌ Acetyl-CoA + Acetoacetate in the cytosol. Acetoacetyl-CoA:acetate CoA-transferase (EC 2.8.3.-, 2.8.3.8), encoded by bthv:CQJ30_14350.
- Glycerone-phosphate → Phosphate + 2-Oxopropanal in the cytosol. Glycerone-Phosphate Phosphate-Lyase (Methylglyoxal-Forming) (EC 4.2.3.3), encoded by psyh:D0S48_03575.
- Methylisocitrate ⇌ Pyruvate + Succinate in the cytosol. (2S,3R)-3-Hydroxybutane-1,2,3-tricarboxylate pyruvate-lyase (EC 4.1.3.30), encoded by lao:AOX59_09470.
- ATP + Propionate ⇌ Propionyl phosphate + ADP in the cytosol. ATP:propanoate phosphotransferase (EC 2.7.2.1, 2.7.2.15), encoded by achr:C2U31_11105.

Genes: lao:AOX59_09465, aqt:FN924_00140, vim:GWK91_05145, pof:GS400_03010, bthv:CQJ30_14350, psyh:D0S48_03575, lao:AOX59_09470, achr:C2U31_11105

Subsystem: Propanoate metabolism